One subsystem of SRR9220050.asm1 (Gibbons-Lab/2021_microbiome_course_data), a genome-scale metabolic model of an organism or community that the file does not name: 7 reactions and 15 genes.
The model file names no subsystems; reactions are grouped by the subsystem or pathway that their identifiers have in BiGG, VMH, KEGG or MetaCyc, so a group may be only a fragment of its pathway.

reaction | equation | compartment | EC | gene rule | PMID
CHOLD3 | Choline + NADP+ => Betaine aldehyde + H+ + NADPH | cytosol | - | k141_180_47 or k141_277_11 | -
Betaine-aldehyde dehydrogenase | Betaine aldehyde + H2O + NAD+ => Glycine betaine + 2 H+ + NADH | cytosol | 1.2.1.8 | k141_106_16 or k141_121_55 or k141_291_51 or k141_4_33 | -
DABAAT | L-2,4-Diaminobutanoate + 2-Oxoglutarate + H+ => L-Aspartate 4-semialdehyde + L-Glutamate | cytosol | 2.6.1.76 | k141_67_6 | -
Glycine-cleavage complex | Glycine + H+ + Lipoylprotein S2X => S Aminomethyldihydrolipoylprotein CH6NS2X + CO2 | cytosol | 1.4.4.2 | k141_131_23 or (k141_131_21 and k141_131_23) or (k141_131_22 and k141_131_23) or (k141_131_22 and k141_131_23 and k141_283_21) | -
2-Oxobutanoate dehydrogenase, cytosolic | 2-Oxobutanoate + CoA + NAD+ => CO2 + NADH + Propanoyl-CoA | cytosol | - | (k141_201_3 and k141_283_22) or (k141_283_21 and k141_283_22) | -
Serine racemase | L-Serine <=> D-Serine | cytosol | 5.1.1.10, 5.1.1.18 | k141_68_20 | -
L-serine ammonia-lyase | L-Serine => H+ + Ammonia + Pyruvate | cytosol | 4.3.1.15, 4.3.1.17, 4.3.1.19 | k141_109_8 | -

Subsystem: Glycine, serine and threonine metabolism